Thiamine metabolism in Shewanella baltica OS117
Subsystem of Path2Models BMID000000142363, a genome-scale metabolic model of Shewanella baltica OS117. It holds 9 reactions and 7 genes.
The model assigns no subsystems; reactions are grouped by the KEGG pathway of their KEGG reaction, so a group may be only a fragment of its pathway. Arrows are two-way because the pipeline did not curate directions.

1. L-cysteine:[ThiI] sulfurtransferase, EC 2.8.1.7
   L-cysteine zwitterion + [Enzyme]-cysteine ⇌ L-alanine zwitterion + [Enzyme]-S-sulfanylcysteine  (intracellular)
   Genes: Sbal117_0879 or Sbal117_2531
   KEGG R07460

2. R07461
   [Enzyme]-S-sulfanylcysteine + C15813 ⇌ C15814  (intracellular)
   Genes: Sbal117_1469
   KEGG R07461

3. ATP:4-amino-2-methyl-5-phosphomethylpyrimidine phosphotransferase, EC 2.7.4.7
   2-Methyl-4-amino-5-hydroxymethylpyrimidine diphosphate + ADP ⇌ ATP + 4-amino-2-methyl-5-phosphonatomethylpyrimidine(2-)  (intracellular)
   Genes: Sbal117_2231
   KEGG R04509

4. ATP:4-amino-5-hydroxymethyl-2-methylpyrimidine 5-phosphotransferase, EC 2.7.1.49
   H(+) + ADP + 4-amino-2-methyl-5-phosphonatomethylpyrimidine(2-) ⇌ ATP + 4-amino-5-hydroxymethyl-2-methylpyrimidine  (intracellular)
   Genes: Sbal117_2231
   KEGG R03471

5. 2-methyl-4-amino-5-hydroxymethylpyrimidine-diphosphate:4-methyl-5-(2-phosphoethyl)-thiazole 2-methyl-4-aminopyridine-5-methenyltransferase, EC 2.5.1.3
   H(+) + 2-Methyl-4-amino-5-hydroxymethylpyrimidine diphosphate + 4-methyl-5-(2-phosphonatooxyethyl)thiazole(2-) ⇌ diphosphate(3-) + thiamine(1+) monophosphate(2-)  (intracellular)
   Genes: Sbal117_2231
   KEGG R03223

6. ATP:[ThiS] adenylyltransferase, EC 2.7.7.73
   diphosphate(3-) + C15813 ⇌ C15810 + ATP  (intracellular)
   Genes: Sbal117_2232
   KEGG R07459

7. ATP:thiamin-phosphate phosphotransferase, EC 2.7.4.16
   ATP + thiamine(1+) monophosphate(2-) ⇌ ADP + Thiamine diphosphate  (intracellular)
   Genes: Sbal117_3293
   KEGG R00617

8. Thiamin diphosphate phosphohydrolase, EC 3.6.1.15
   H2O + Thiamine diphosphate ⇌ H(+) + thiamine(1+) monophosphate(2-) + phosphate  (intracellular)
   Genes: Sbal117_3293
   KEGG R00615

9. 1-Deoxy-D-xylulose-5-phosphate pyruvate-lyase (carboxylating), EC 2.2.1.7
   H(+) + pyruvate + D-glyceraldehyde 3-phosphate ⇌ CO(2) + 1-deoxy-D-xylulose 5-phosphate(2-)  (intracellular)
   Genes: Sbal117_1464
   KEGG R05636